A KEGG organism pathway
Organism: Pseudomonas aeruginosa PAO1-VE2 (Prokaryotes > Bacteria > other Gammaproteobacteria > Pseudomonas)
Projected from a reference pathway through KEGG orthologs, so not all of it need apply to this organism.

[Reaction sequence 1]
Step 1: Pyruvate => (S)-2-Acetolactate. (S)-2-Acetolactate + CO2 <=> 2 Pyruvate (R00226, EC 2.2.1.6). Catalysed by acetolactate synthase I/II/III large subunit: N296_1458, N296_2099, N296_3629, N296_4312, ilvB (N296_4859); acetolactate synthase I/III small subunit: ilvN (N296_4858).
Step 2: (S)-2-Acetolactate <=> 3-Hydroxy-3-methyl-2-oxobutanoic acid (R05071, EC 1.1.1.86). Catalysed by ketol-acid reductoisomerase: ilvC (N296_4857).
Step 3: 3-Hydroxy-3-methyl-2-oxobutanoic acid => (R)-2,3-Dihydroxy-3-methylbutanoate. (R)-2,3-Dihydroxy-3-methylbutanoate + NADP+ <=> 3-Hydroxy-3-methyl-2-oxobutanoic acid + NADPH + H+ (R04440, EC 1.1.1.86). Catalysed by ketol-acid reductoisomerase: ilvC.
Alternative to steps 2-3: (S)-2-Acetolactate => (R)-2,3-Dihydroxy-3-methylbutanoate. (R)-2,3-Dihydroxy-3-methylbutanoate + NADP+ <=> (S)-2-Acetolactate + NADPH + H+ (R04439, EC 1.1.1.86). Catalysed by ketol-acid reductoisomerase: ilvC.
Step 4: (R)-2,3-Dihydroxy-3-methylbutanoate => 3-Methyl-2-oxobutanoic acid. (R)-2,3-Dihydroxy-3-methylbutanoate <=> 3-Methyl-2-oxobutanoic acid + H2O (R04441, EC 4.2.1.9). Catalysed by dihydroxy-acid dehydratase: ilvD (N296_362).
Step 5: 3-Methyl-2-oxobutanoic acid <=> L-Valine. L-Valine + 2-Oxoglutarate <=> 3-Methyl-2-oxobutanoic acid + L-Glutamate (R01214, EC 2.6.1.42). Catalysed by branched-chain amino acid aminotransferase: ilvE (N296_5186).
Step 6: New starting compound: 2-Oxobutanoate => (S)-2-Aceto-2-hydroxybutanoate. Pyruvate + 2-Oxobutanoate <=> (S)-2-Aceto-2-hydroxybutanoate + CO2 (R08648, EC 2.2.1.6). Catalysed by acetolactate synthase I/II/III large subunit: N296_1458, N296_2099, N296_3629, N296_4312, ilvB; acetolactate synthase I/III small subunit: ilvN.
Step 7: (S)-2-Aceto-2-hydroxybutanoate <=> (R)-3-Hydroxy-3-methyl-2-oxopentanoate (R05069, EC 1.1.1.86). Catalysed by ketol-acid reductoisomerase: ilvC.
Step 8: (R)-3-Hydroxy-3-methyl-2-oxopentanoate => (R)-2,3-Dihydroxy-3-methylpentanoate. (R)-2,3-Dihydroxy-3-methylpentanoate + NADP+ <=> (R)-3-Hydroxy-3-methyl-2-oxopentanoate + NADPH + H+ (R05068, EC 1.1.1.86). Catalysed by ketol-acid reductoisomerase: ilvC.
Step 9: (R)-2,3-Dihydroxy-3-methylpentanoate => (S)-3-Methyl-2-oxopentanoic acid. (R)-2,3-Dihydroxy-3-methylpentanoate <=> (S)-3-Methyl-2-oxopentanoic acid + H2O (R05070, EC 4.2.1.9). Catalysed by dihydroxy-acid dehydratase: ilvD.
Step 10: (S)-3-Methyl-2-oxopentanoic acid <=> L-Isoleucine. L-Isoleucine + 2-Oxoglutarate <=> (S)-3-Methyl-2-oxopentanoic acid + L-Glutamate (R02199, EC 2.6.1.42). Catalysed by branched-chain amino acid aminotransferase: ilvE.

[Reaction sequence 2]
Step 1: Oxaloacetate + Acetyl-CoA => Citrate. Citrate + CoA <=> Acetyl-CoA + H2O + Oxaloacetate (R00351, EC 2.3.3.1, 2.3.3.5). Catalysed by citrate synthase: gltA (N296_1625); 2-methylcitrate synthase: N296_822.
Step 2: Citrate => Isocitrate. Citrate <=> cis-Aconitate + H2O (R01325, EC 4.2.1.3). Catalysed by aconitate hydratase 2 / 2-methylisocitrate dehydratase: acnB (N296_1835); aconitate hydratase A / 2-methylisocitrate dehydratase: acnA (N296_1606). Then: Isocitrate <=> cis-Aconitate + H2O (R01900, EC 4.2.1.3). Catalysed by aconitate hydratase 2 / 2-methylisocitrate dehydratase: acnB; aconitate hydratase A / 2-methylisocitrate dehydratase: acnA. Alternatively: Citrate <=> Isocitrate (R01324, EC 4.2.1.3). Catalysed by aconitate hydratase 2 / 2-methylisocitrate dehydratase: acnB; aconitate hydratase A / 2-methylisocitrate dehydratase: acnA.
Step 3: Isocitrate => 2-Oxoglutarate. Isocitrate + NADP+ <=> Oxalosuccinate + NADPH + H+ (R01899, EC 1.1.1.42). Catalysed by isocitrate dehydrogenase: icd (N296_2703), N296_2704. Then: Oxalosuccinate <=> 2-Oxoglutarate + CO2 (R00268, EC 1.1.1.42). Catalysed by isocitrate dehydrogenase: icd, N296_2704. Alternatively: Isocitrate + NADP+ <=> 2-Oxoglutarate + CO2 + NADPH + H+ (R00267, EC 1.1.1.42). Catalysed by isocitrate dehydrogenase: icd, N296_2704.

[Reaction sequence 3]
Step 1: L-Glutamate => N-Acetyl-L-glutamate. Acetyl-CoA + L-Glutamate <=> CoA + N-Acetyl-L-glutamate (R00259, EC 2.3.1.1). Catalysed by glutamate N-acetyltransferase / amino-acid N-acetyltransferase: argJ (N296_4547); amino-acid N-acetyltransferase: argA (N296_5382); N-acetylglutamate synthase: N296_4680.
Step 2: N-Acetyl-L-glutamate => N-Acetyl-L-glutamate 5-phosphate. ATP + N-Acetyl-L-glutamate <=> ADP + N-Acetyl-L-glutamate 5-phosphate (R02649, EC 2.7.2.8). Catalysed by acetylglutamate kinase: argB (N296_5503).
Step 3: N-Acetyl-L-glutamate 5-phosphate => N-Acetyl-L-glutamate 5-semialdehyde. N-Acetyl-L-glutamate 5-semialdehyde + Orthophosphate + NADP+ <=> N-Acetyl-L-glutamate 5-phosphate + NADPH + H+ (R03443, EC 1.2.1.38). Catalysed by N-acetyl-gamma-glutamyl-phosphate reductase: argC (N296_676).
Step 4: N-Acetyl-L-glutamate 5-semialdehyde => N-Acetylornithine. N-Acetylornithine + 2-Oxoglutarate <=> N-Acetyl-L-glutamate 5-semialdehyde + L-Glutamate (R02283, EC 2.6.1.11). Catalysed by acetylornithine/N-succinyldiaminopimelate aminotransferase: N296_543.
Step 5: N-Acetylornithine => L-Ornithine. N-Acetylornithine + H2O <=> Acetate + L-Ornithine (R00669, EC 3.5.1.16). Catalysed by acetylornithine deacetylase: argE (N296_5383), argE (N296_5574). Alternatively: N-Acetylornithine + L-Glutamate <=> L-Ornithine + N-Acetyl-L-glutamate (R02282, EC 2.3.1.35). Catalysed by glutamate N-acetyltransferase / amino-acid N-acetyltransferase: argJ.

[Reaction sequence 4]
Step 1: 3-Methyl-2-oxobutanoic acid + Acetyl-CoA => alpha-Isopropylmalate. alpha-Isopropylmalate + CoA <=> Acetyl-CoA + 3-Methyl-2-oxobutanoic acid + H2O (R01213, EC 2.3.3.13). Catalysed by 2-isopropylmalate synthase: leuA (N296_3917).
Step 2: alpha-Isopropylmalate => (2R,3S)-3-Isopropylmalate. alpha-Isopropylmalate <=> 2-Isopropylmaleate + H2O (R03968, EC 4.2.1.33). Catalysed by 3-isopropylmalate/(R)-2-methylmalate dehydratase large subunit: leuC (N296_3230); 3-isopropylmalate/(R)-2-methylmalate dehydratase small subunit: leuD (N296_3229). Then: (2R,3S)-3-Isopropylmalate <=> 2-Isopropylmaleate + H2O (R04001, EC 4.2.1.33). Catalysed by 3-isopropylmalate/(R)-2-methylmalate dehydratase large subunit: leuC; 3-isopropylmalate/(R)-2-methylmalate dehydratase small subunit: leuD.
Step 3: (2R,3S)-3-Isopropylmalate => 4-Methyl-2-oxopentanoate. (2R,3S)-3-Isopropylmalate + NAD+ <=> (2S)-2-Isopropyl-3-oxosuccinate + NADH + H+ (R04426, EC 1.1.1.85). Catalysed by 3-isopropylmalate dehydrogenase: leuB (N296_3227). Then: 4-Methyl-2-oxopentanoate + CO2 <=> (2S)-2-Isopropyl-3-oxosuccinate (R01652). Non-enzymatic.

[Reaction sequence 5 (genes listed for only part of it)]
Step 1: L-Aspartate => 4-Phospho-L-aspartate. ATP + L-Aspartate <=> ADP + 4-Phospho-L-aspartate (R00480, EC 2.7.2.4). Catalysed by aspartate kinase: N296_932.
Step 2: 4-Phospho-L-aspartate => L-Aspartate 4-semialdehyde. L-Aspartate 4-semialdehyde + Orthophosphate + NADP+ <=> 4-Phospho-L-aspartate + NADPH + H+ (R02291, EC 1.2.1.11). Catalysed by aspartate-semialdehyde dehydrogenase: asd (N296_3226).
Step 3: L-Aspartate 4-semialdehyde => L-2,4-Diaminobutanoate. L-Glutamate + L-Aspartate 4-semialdehyde <=> 2-Oxoglutarate + L-2,4-Diaminobutanoate (R06977, EC 2.6.1.76). Catalysed by diaminobutyrate-2-oxoglutarate transaminase: N296_2485.
Step 4: L-2,4-Diaminobutanoate => N(gamma)-Acetyldiaminobutyrate. Reaction R06978. No gene is listed for this step.
Step 5: N(gamma)-Acetyldiaminobutyrate => Ectoine. Reaction R06979. No gene is listed for this step.

[Reaction sequence 6 (genes listed for only part of it)]
Step 1: Pyruvate => (R)-2-Methylmalate. Reaction R07399. No gene is listed for this step.
Step 2: (R)-2-Methylmalate => 2-Methylmaleate. (R)-2-Methylmalate <=> 2-Methylmaleate + H2O (R03896, EC 4.2.1.35). Catalysed by 3-isopropylmalate/(R)-2-methylmalate dehydratase large subunit: leuC; 3-isopropylmalate/(R)-2-methylmalate dehydratase small subunit: leuD.
Step 3: 2-Methylmaleate => D-erythro-3-Methylmalate. 2-Methylmaleate + H2O <=> D-erythro-3-Methylmalate (R03898, EC 4.2.1.35). Catalysed by 3-isopropylmalate/(R)-2-methylmalate dehydratase large subunit: leuC; 3-isopropylmalate/(R)-2-methylmalate dehydratase small subunit: leuD.
Step 4: D-erythro-3-Methylmalate => 2-Oxobutanoate. 2-Oxobutanoate + CO2 + NADH + H+ <=> D-erythro-3-Methylmalate + NAD+ (R00994, EC 1.1.1.85). Catalysed by 3-isopropylmalate dehydrogenase: leuB.

[Further reactions]
2-Oxoglutarate <=> L-Glutamate. L-Alanine + 2-Oxoglutarate <=> Pyruvate + L-Glutamate (R00258, EC 2.6.1.2). Catalysed by alanine-synthesizing transaminase: N296_2930.
Links 2-Oxoglutarate + L-Phenylalanine and L-Glutamate + Phenylpyruvate. L-Phenylalanine + 2-Oxoglutarate <=> Phenylpyruvate + L-Glutamate (R00694, EC 2.6.1.1). Catalysed by aspartate aminotransferase: N296_898.
Links 2-Oxoglutarate + L-Tyrosine and L-Glutamate + 3-(4-Hydroxyphenyl)pyruvate. L-Tyrosine + 2-Oxoglutarate <=> 3-(4-Hydroxyphenyl)pyruvate + L-Glutamate (R00734, EC 2.6.1.1). Catalysed by aspartate aminotransferase: N296_898.
2-Oxoglutarate => Succinyl-CoA. 2-Oxoglutarate + CoA + NAD+ <=> Succinyl-CoA + CO2 + NADH + H+ (R08549, EC 1.2.1.105). Catalysed by 2-oxoglutarate dehydrogenase E1 component: sucA (N296_1630); dihydrolipoyl dehydrogenase: lpdA (N296_1632), lpdA (N296_2323), lpdA (N296_4998); 2-oxoglutarate dehydrogenase E2 component (dihydrolipoamide succinyltransferase): sucB (N296_1631).
2-Oxoadipate => Glutaryl-CoA. 2-Oxoadipate + CoA + NAD+ <=> Glutaryl-CoA + CO2 + NADH + H+ (R01933, EC 1.2.1.-). Catalysed by dihydrolipoyl dehydrogenase: lpdA; 2-oxoglutarate dehydrogenase E2 component (dihydrolipoamide succinyltransferase): sucB.
2-Oxoadipate <=> L-2-Aminoadipate. L-2-Aminoadipate + 2-Oxoglutarate <=> 2-Oxoadipate + L-Glutamate (R01939, EC 2.6.1.39). Catalysed by 2-aminoadipate transaminase: N296_1700.
Pyruvate => Acetyl-CoA. Pyruvate + CoA + NAD+ <=> Acetyl-CoA + CO2 + NADH + H+ (R00209, EC 1.2.1.104). Catalysed by pyruvate dehydrogenase E1 component: aceE (N296_5188); dihydrolipoyl dehydrogenase: lpdA; pyruvate dehydrogenase E2 component (dihydrolipoyllysine-residue acetyltransferase): acoC (N296_4284), aceF (N296_5189).
3-Methyl-2-oxobutanoic acid => 2-Methylpropanoyl-CoA. 3-Methyl-2-oxobutanoic acid + CoA + NAD+ <=> 2-Methylpropanoyl-CoA + CO2 + NADH + H+ (R01210, EC 1.2.1.25). Catalysed by 2-oxoisovalerate dehydrogenase E1 component subunit alpha: bkdA1 (N296_2320), pdhA (N296_3539); 2-oxoisovalerate dehydrogenase E1 component subunit beta: bkdA2 (N296_2321), N296_3538; dihydrolipoyl dehydrogenase: lpdA; 2-oxoisovalerate dehydrogenase E2 component (dihydrolipoyl transacylase): bkdB (N296_2322), N296_3536.
2-Oxobutanoate <=> (S)-2-Aminobutanoate. (S)-2-Aminobutanoate + 2-Oxoglutarate <=> 2-Oxobutanoate + L-Glutamate (R10991, EC 2.6.1.42). Catalysed by branched-chain amino acid aminotransferase: ilvE.
(S)-3-Methyl-2-oxopentanoic acid => (S)-2-Methylbutanoyl-CoA. (S)-3-Methyl-2-oxopentanoic acid + CoA + NAD+ <=> (S)-2-Methylbutanoyl-CoA + CO2 + NADH + H+ (R03171, EC 1.2.1.25). Catalysed by 2-oxoisovalerate dehydrogenase E1 component subunit alpha: bkdA1, pdhA; 2-oxoisovalerate dehydrogenase E1 component subunit beta: bkdA2, N296_3538; dihydrolipoyl dehydrogenase: lpdA; 2-oxoisovalerate dehydrogenase E2 component (dihydrolipoyl transacylase): bkdB, N296_3536.
Oxaloacetate <=> L-Aspartate. L-Aspartate + 2-Oxoglutarate <=> Oxaloacetate + L-Glutamate (R00355, EC 2.6.1.1). Catalysed by aspartate aminotransferase: N296_898.
alpha-Isopropylmalate => (2R,3S)-3-Isopropylmalate. (2R,3S)-3-Isopropylmalate <=> alpha-Isopropylmalate (R10170, EC 4.2.1.33). Catalysed by 3-isopropylmalate/(R)-2-methylmalate dehydratase large subunit: leuC; 3-isopropylmalate/(R)-2-methylmalate dehydratase small subunit: leuD.
(2R,3S)-3-Isopropylmalate => 4-Methyl-2-oxopentanoate. (2R,3S)-3-Isopropylmalate + NAD+ <=> 4-Methyl-2-oxopentanoate + CO2 + NADH + H+ (R10052, EC 1.1.1.85). Catalysed by 3-isopropylmalate dehydrogenase: leuB.
4-Methyl-2-oxopentanoate <=> L-Leucine. L-Leucine + 2-Oxoglutarate <=> 4-Methyl-2-oxopentanoate + L-Glutamate (R01090, EC 2.6.1.42). Catalysed by branched-chain amino acid aminotransferase: ilvE.
4-Methyl-2-oxopentanoate => 3-Methylbutanoyl-CoA. 4-Methyl-2-oxopentanoate + CoA + NAD+ <=> 3-Methylbutanoyl-CoA + CO2 + NADH + H+ (R01651, EC 1.2.1.25). Catalysed by 2-oxoisovalerate dehydrogenase E1 component subunit alpha: bkdA1, pdhA; 2-oxoisovalerate dehydrogenase E1 component subunit beta: bkdA2, N296_3538; dihydrolipoyl dehydrogenase: lpdA; 2-oxoisovalerate dehydrogenase E2 component (dihydrolipoyl transacylase): bkdB, N296_3536.
L-Alanine <=> Pyruvate. L-Alanine + Glyoxylate <=> Pyruvate + Glycine (R00369, EC 2.6.1.-). Catalysed by 2-aminoadipate transaminase: N296_1700.
2-(2'-Methylthio)ethylmalic acid <=> 3-(2'-Methylthio)ethylmalic acid (R08620, EC 4.2.1.170). Catalysed by 3-isopropylmalate/(R)-2-methylmalate dehydratase large subunit: leuC.
Links 2-Oxo-5-methylthiopentanoic acid and Homomethionine. 2-Oxo-5-methylthiopentanoic acid + L-Amino acid <=> Homomethionine + 2-Oxo acid (R08622, EC 2.6.1.-). Catalysed by branched-chain amino acid aminotransferase: ilvE.
2-(3'-Methylthio)propylmalic acid <=> 3-(3'-Methylthio)propylmalic acid (R08624, EC 4.2.1.170). Catalysed by 3-isopropylmalate/(R)-2-methylmalate dehydratase large subunit: leuC.
Links 2-Oxo-6-methylthiohexanoic acid and Dihomomethionine. 2-Oxo-6-methylthiohexanoic acid + L-Amino acid <=> Dihomomethionine + 2-Oxo acid (R08626, EC 2.6.1.-). Catalysed by branched-chain amino acid aminotransferase: ilvE.
2-(4'-Methylthio)butylmalic acid <=> 3-(4'-Methylthio)butylmalic acid (R08628, EC 4.2.1.170). Catalysed by 3-isopropylmalate/(R)-2-methylmalate dehydratase large subunit: leuC.
2-(5'-Methylthio)pentylmalic acid <=> 3-(5'-Methylthio)pentylmalic acid (R08634, EC 4.2.1.170). Catalysed by 3-isopropylmalate/(R)-2-methylmalate dehydratase large subunit: leuC.
2-(6'-Methylthio)hexylmalic acid <=> 3-(6'-Methylthio)hexylmalic acid (R08641, EC 4.2.1.170). Catalysed by 3-isopropylmalate/(R)-2-methylmalate dehydratase large subunit: leuC.
2-(7'-Methylthio)heptylmalic acid <=> 3-(7'-Methylthio)heptylmalic acid (R08645, EC 4.2.1.170). Catalysed by 3-isopropylmalate/(R)-2-methylmalate dehydratase large subunit: leuC.

The pathway described above: 2-Oxocarboxylic acid metabolism - Pseudomonas aeruginosa PAO1-VE2
KEGG pathway paei01210
Class: Pathway map

2-Oxocarboxylic acids, also called 2-oxo acids and alpha-keto acids, are the most elementary set of metabolites that includes pyruvate (2-oxopropanoate), 2-oxobutanoate, oxaloacetate (2-oxosuccinate) and 2-oxoglutarate. This diagram illustrates the architecture of chain extension and modification reaction modules for 2-oxocarboxylic acids. The chain extension module RM001 is a tricarboxylic pathway where acetyl-CoA derived carbon is used to extend the chain length by one. The chain modification modules RM002 (including RM032) and RM033, together with a reductive amination step (RC00006 or RC00036), generate basic and branched-chain amino acids, respectively. The modification module RM030 is used in the biosynthesis of glucosinolates, a class of plant secondary metabolites, for conversion to oxime followed by addition of thio-glucose moiety. Furthermore, the chain extension from 2-oxoadipate to 2-oxosuberate is followed by coenzyme B biosynthesis in methonogenic archaea.

[Modules complete in this genome]
Valine/isoleucine biosynthesis, pyruvate => valine / 2-oxobutanoate => isoleucine (M00019)
Ornithine biosynthesis, glutamate => ornithine (M00028)
Citrate cycle, first carbon oxidation, oxaloacetate => 2-oxoglutarate (M00010)
Citrate cycle, second carbon oxidation, 2-oxoglutarate => oxaloacetate (M00011)
Leucine biosynthesis, 2-oxoisovalerate => 2-oxoisocaproate (M00432)
Pyruvate oxidation, pyruvate => acetyl-CoA (M00307)

[Related pathways]
Citrate cycle (TCA cycle); Arginine biosynthesis; Alanine, aspartate and glutamate metabolism; Glycine, serine and threonine metabolism; Cysteine and methionine metabolism; Valine, leucine and isoleucine biosynthesis; Lysine biosynthesis; Lysine degradation; Pyruvate metabolism; Propanoate metabolism; Methane metabolism
